Starch and sucrose metabolism - Bacillus thuringiensis serovar thuringiensis IS5056
KEGG pathway btht00500
Organism: Bacillus thuringiensis serovar thuringiensis IS5056 (Prokaryotes > Bacteria > Bacilli > Bacillus)
Projected from a reference pathway through KEGG orthologs, so not all of it need apply to this organism.
Only part of this genome's gene assignments is listed here.
Class: Metabolism > Carbohydrate metabolism

[Reactions]
* D-Glucose 1-phosphate => ADP-glucose. ATP + D-Glucose 1-phosphate <=> Diphosphate + ADP-glucose (R00948, EC 2.7.7.27). Catalysed by glucose-1-phosphate adenylyltransferase: H175_ch4975.
* D-Glucose 1-phosphate => UDP-glucose. UTP + D-Glucose 1-phosphate <=> Diphosphate + UDP-glucose (R00289, EC 2.7.7.9). Catalysed by UTP--glucose-1-phosphate uridylyltransferase: H175_328p209, H175_ch5004, H175_ch5402.
* Starch => D-Glucose 1-phosphate. Starch + Orthophosphate <=> Amylose + D-Glucose 1-phosphate (R02111, EC 2.4.1.1). Catalysed by pullulanase: H175_ch2769.
* D-Glucose 1-phosphate <=> D-Glucose 6-phosphate (R08639, EC 5.4.2.2). Catalysed by phosphoglucomutase: H175_ch5005.
* D-Glucose 1-phosphate => CDP-glucose. CTP + D-Glucose 1-phosphate <=> Diphosphate + CDP-glucose (R00956, EC 2.7.7.33). Catalysed by glucose-1-phosphate cytidylyltransferase: H175_ch3342.
* D-Glucose => D-Glucose 6-phosphate. ATP + D-Glucose <=> ADP + D-Glucose 6-phosphate (R00299, EC 2.7.1.2). Catalysed by glucokinase: H175_ch4350.
* D-Glucose 6-phosphate <=> D-Fructose 6-phosphate (R00771, EC 5.3.1.9). Catalysed by glucose-6-phosphate isomerase: H175_ch4984.
* alpha,alpha-Trehalose => alpha,alpha'-Trehalose 6-phosphate. alpha,alpha-Trehalose + Protein N(pi)-phospho-L-histidine <=> alpha,alpha'-Trehalose 6-phosphate + Protein histidine (R02780, EC 2.7.1.201). Catalysed by sugar PTS system EIIA component: H175_ch5449; trehalose PTS system EIIBC or EIIBCA component: H175_ch0556.
* Cellobiose => 6-Phospho-beta-D-glucosyl-(1,4)-D-glucose. Protein N(pi)-phospho-L-histidine + Cellobiose <=> Protein histidine + 6-Phospho-beta-D-glucosyl-(1,4)-D-glucose (R11172, EC 2.7.1.205). Catalysed by cellobiose PTS system EIIA component: H175_ch0771, H175_ch5322, H175_ch5327; cellobiose PTS system EIIB component: H175_ch0772, H175_ch2407, H175_ch5324, H175_ch5329; cellobiose PTS system EIIC component: H175_ch0773, H175_ch2408, H175_ch5323, H175_ch5328.
* 6-Phospho-beta-D-glucosyl-(1,4)-D-glucose => D-Glucose 6-phosphate + D-Glucose. 6-Phospho-beta-D-glucosyl-(1,4)-D-glucose + H2O <=> D-Glucose + D-Glucose 6-phosphate (R00839, EC 3.2.1.86). Catalysed by 6-phospho-beta-glucosidase: H175_ch5321; 6-phospho-beta-glucosidase: H175_ch3762.
* Cellulose => Cellodextrin. Cellulose + H2O <=> Cellulose + Cellodextrin (R11307, EC 3.2.1.4). Catalysed by endoglucanase: H175_ch3513.
* Cellodextrin <=> Cellobiose (R11308, EC 3.2.1.4). Catalysed by endoglucanase: H175_ch3513.
* Maltose => D-Glucose. Maltose + H2O <=> 2 D-Glucose (R00028, EC 3.2.1.20). Catalysed by alpha-glucosidase: H175_ch0357.
* Maltose => Maltose 6'-phosphate. Protein N(pi)-phospho-L-histidine + Maltose <=> Protein histidine + Maltose 6'-phosphate (R04111, EC 2.7.1.208). Catalysed by sugar PTS system EIIA component: H175_ch5449; maltose PTS system EIICB or EIICBA component: H175_ch0358.
* Dextrin => D-Glucose. Dextrin + H2O <=> D-Glucose + Dextrin (R01791, EC 3.2.1.10). Catalysed by oligo-1,6-glucosidase: H175_ch4086.
* Sucrose => D-Glucose + D-Fructose. Sucrose + H2O <=> D-Fructose + D-Glucose (R00801, EC 3.2.1.10, 3.2.1.20). Catalysed by oligo-1,6-glucosidase: H175_ch4086; alpha-glucosidase: H175_ch0357.
* Sucrose => Sucrose 6-phosphate. Sucrose + Protein N(pi)-phospho-L-histidine <=> Sucrose 6-phosphate + Protein histidine (R00811, EC 2.7.1.211). Catalysed by sucrose PTS system EIIBCA or EIIBC component: H175_ch0737, H175_ch0803.
* Isomaltose => D-Glucose. Isomaltose + H2O <=> alpha-D-Glucose + D-Glucose (R01718, EC 3.2.1.10). Catalysed by oligo-1,6-glucosidase: H175_ch4086.

[Modules complete in this genome]
* Glycogen biosynthesis, glucose-1P => glycogen/starch (M00854)
